SRR9206036.asm1 (Gibbons-Lab/2021_microbiome_course_data), a genome-scale metabolic model of an organism or community that the file does not name: subsystems with one or two reactions
The model file names no subsystems; reactions are grouped by the subsystem or pathway that their identifiers have in BiGG, VMH, KEGG or MetaCyc, so a group may be only a fragment of its pathway.

- H+ + L-Lactaldehyde + Nicotinamide adenine dinucleotide phosphate - reduced <=> 1,3-Propanediol + Nicotinamide adenine dinucleotide phosphate in the cytosol. 1,3-propanediol dehydrogenase, encoded by k141_28_16.
Subsystem: Alternate Carbon

- 2-Dehydropantoate <=> 3-Methyl-2-oxobutanoate + Formaldehyde in the cytosol. 2-dehydropantoate formaldehyde-lyase (3-methyl-2-oxobutanoate-forming) (EC 2.1.2.11, 4.1.2.12), encoded by k141_17_31.
- Beta-Alanine + ATP + (R)-Pantoate => AMP + H+ + (R)-Pantothenate + Diphosphate in the cytosol. Pantoate---beta-alanine ligase (EC 6.3.2.1), encoded by k141_64_13.
Subsystem: Pantothenate and CoA biosynthesis

- 4-Aminobutanal + H2O + Nicotinamide adenine dinucleotide phosphate <=> 4-Aminobutanoate + 2 H+ + Nicotinamide adenine dinucleotide phosphate - reduced in the cytosol. 4-Aminobutyraldehyde:NAD+ oxidoreductase (EC 1.2.1.3), no gene assigned.
Subsystem: Urea cycle and metabolism of amino groups

- 4-Aminobenzoate [cytosol] <=> 4-Aminobenzoate [extracellular space]. 4 Aminobenzoate mitochondrial transport via diffusion, no gene assigned.
- Isobutanol [cytosol] => Isobutanol [extracellular space]. IBTOLt, no gene assigned.
Subsystem: Transport of unknown mechanism

- Acetoacetyl-CoA + H+ + Nicotinamide adenine dinucleotide phosphate - reduced <=> (R)-3-Hydroxybutyryl-CoA + Nicotinamide adenine dinucleotide phosphate in the cytosol. Acetoacetyl CoA reductase (EC 1.1.1.36), encoded by k141_54_57.
Subsystem: PHB byosynthesis

- N-Acetyl-D-glucosamine 6-phosphate <=> N-Acetyl-D-glucosamine 1-phosphate in the cytosol. Phosphoacetylglucosamine mutase (EC 5.4.2.3), no gene assigned.
Subsystem: Aminosugars metabolism

- R Acetoin + Coenzyme A + Nicotinamide adenine dinucleotide => Acetaldehyde + Acetyl-CoA + H+ + Nicotinamide adenine dinucleotide - reduced in the cytosol. Acetoin dehydrogenase, encoded by k141_65_172.
Subsystem: Alternate Carbon, Butanediol Metabolism

- O Acetyl L homoserine + Hydrogen sulfide => Acetate + L-Homocysteine + H+ in the cytosol. O-aceytlhomoserine thiol lyase, encoded by k141_65_126.
Subsystem: Amino acid metabolism: Cysteine and Methionine metabolism

- 5-amino-1-(5-phospho-D-ribosyl)imidazole + CO2 <=> 5-amino-1-(5-phospho-D-ribosyl)imidazole-4-carboxylate + H+ in the cytosol. Phosphoribosylaminoimidazole carboxylase (EC 4.1.1.21), encoded by k141_21_21 or k141_21_22 or (k141_21_21 and k141_21_22).
Subsystem: IMP Biosynthesis

- D-Glyceraldehyde + H+ + Nicotinamide adenine dinucleotide phosphate - reduced <=> Glycerol + Nicotinamide adenine dinucleotide phosphate in the cytosol. Alcohol dehydrogenase  glycerol  NADP (EC 1.1.1.2, 1.1.1.21, 1.1.1.372, 1.1.1.72), encoded by k141_21_87 or k141_50_211 or k141_50_95.
Subsystem: Glycerolipid metabolism

- 2-Demethylmenaquinone 8 + S-Adenosyl-L-methionine + H+ => S-Adenosyl-L-homocysteine + Menaquinol 8 in the cytosol. S-adenosylmethione:2-demthylmenaquinone methyltransferase (menaquinone 8), encoded by k141_50_403.
Subsystem: Ubiquinone Biosynthesis

- L-Carnosine + H2O => Beta-Alanine + L-Histidine in the cytosol. Nalpha-(beta-alanyl)-L-histidine hydrolase IR, encoded by k141_64_131 or k141_65_20 or k141_65_233.
- Beta-Alanine + Pyruvate <=> L-Alanine + Malonate semialdehyde in the cytosol. B alanine pyruvate aminotransferase (EC 2.6.1.18), no gene assigned.
Subsystem: beta-Alanine metabolism

- ATP + H+ + Pantetheine 4'-phosphate => Dephospho-CoA + Diphosphate in the cytosol. ATP:pantetheine-4'-phosphate adenylyltransferase (EC 2.7.7.3), encoded by k141_41_133.
Subsystem: Cofactor and Prosthetic Group Biosynthesis, Pantothenate and CoA Biosynthesis

- L-Arginine + H2O => Ornithine + Urea in the cytosol. Arginase (EC 3.5.3.1), encoded by k141_21_181.
Subsystem: Urea cycle/amino group metabolism

- Cellobiose + H2O => 2 D-Glucose in the periplasm. Beta glucosidase  periplasmic, encoded by k141_9_109.
Subsystem: Cell Envelope Biosynthesis, Cellulose Metabolism

- 2 Hydrogen peroxide => 2 H2O + O2 in the cytosol. Catalase (EC 1.11.1.21, 1.11.1.6), encoded by k141_50_414 or k141_64_121.
- 2 H+ + 2 Superoxide anion => Hydrogen peroxide + O2 in the cytosol. Superoxide dismutase (EC 1.15.1.1), encoded by k141_9_290.
Subsystem: ROS Detoxification

- Choline + Nicotinamide adenine dinucleotide => Betaine aldehyde + H+ + Nicotinamide adenine dinucleotide - reduced in the cytosol. Choline dehydrogenase (EC 1.1.1.1), encoded by k141_21_87 or k141_50_211.
Subsystem: Other Amino Acid Metabolism

- Choline + Flavin adenine dinucleotide oxidized => Betaine aldehyde + Flavin adenine dinucleotide reduced in the cytosol. Choline dehydrogenase  FAD dependent (EC 1.1.99.1), encoded by k141_50_211.
Subsystem: Other function

- 2 H+ [cytosol] + Menaquinol 7 [cytosol] + 0.5 O2 [cytosol] => H2O [cytosol] + 2 H+ [extracellular space] + Menaquinone 7 [cytosol]. Menaquinol oxidase  71 protons, encoded by k141_21_145 or (k141_21_145 and k141_21_146).
Subsystem: Membrane bioenergetics

- Flavin adenine dinucleotide reduced + Menaquinone 8 => Flavin adenine dinucleotide oxidized + Menaquinol 8 in the cytosol. Menaquinone:FAD oxidoreductase, encoded by k141_46_155 or (k141_46_155 and k141_46_156).
- Hydrogen [cytosol] + 2 H+ [cytosol] + Menaquinone 8 [cytosol] => 2 H+ [extracellular space] + Menaquinol 8 [cytosol]. Hydrogenase (menaquinone8: 2 protons), encoded by k141_8_55.
Subsystem: Energy Metabolism

- Farnesyl diphosphate + Isopentenyl diphosphate => Geranylgeranyl diphosphate + Diphosphate in the cytosol. Farnesyltranstransferase (EC 2.5.1.29), encoded by k141_12_37 or k141_18_15 or k141_50_296.
Subsystem: Cholesterol metabolism

- D-Glucuronate + H2O + Nicotinamide adenine dinucleotide <=> D-Glucarate + 2 H+ + Nicotinamide adenine dinucleotide - reduced in the cytosol. Glucoronate dehydrogenase, no gene assigned.
Subsystem: Alternate Carbon, Ascorbate and Aldarate Metabolism

- Beta-1,3/1,4-glucan (Barley, n=4, Glc beta1->3,4 Glc) + 3 H2O => 4 D-Glucose in the cytosol. Glucan hydrolysis by beta-1,4- and beta-1,3 glucosidase, encoded by k141_2_68 or k141_9_109.
- Beta-1,3/1,4-glucan (Barley, n=6, Glc beta1->3,4 Glc) + 5 H2O => 6 D-Glucose in the cytosol. Glucan hydrolysis by beta-1,4- and beta-1,3 glucosidase, encoded by k141_2_68 or k141_9_109.
Subsystem: Glucan Metabolism

- 4-Aminobutanoate [cytosol] + L-Glutamate [extracellular space] <=> 4-Aminobutanoate [extracellular space] + L-Glutamate [cytosol]. 4-aminobutyrate/glutamate antiport, encoded by k141_3_22.
Subsystem: Putative Transporters

- Glyoxylate + H+ + Nicotinamide adenine dinucleotide - reduced => Glycolate + Nicotinamide adenine dinucleotide in the cytosol. Glycolate dehydrogenase (NAD) (EC 1.1.1.26, 1.1.1.29, 1.1.1.79), encoded by k141_46_55.
Subsystem: Glyoxylate Metabolism

- Glyoxylate + H+ + Nicotinamide adenine dinucleotide - reduced + Ammonium => Glycine + H2O + Nicotinamide adenine dinucleotide in the cytosol. Gylcine dehydrogenase (deamidating), encoded by k141_65_229.
Subsystem: Photorespiration/Glyoxylate Degredation

- 2 Reduced glutathione + Hydrogen peroxide => Oxidized glutathione + 2 H2O in the cytosol. Glutathione peridoxase (EC 1.11.1.9), encoded by k141_12_41 or k141_65_153.
Subsystem: Glutathione metabolism

- All trans Hexaprenyl diphosphate + Isopentenyl diphosphate => All-trans-Heptaprenyl diphosphate + Diphosphate in the cytosol. Trans-hexaprenyltranstransferase (EC 2.5.1.-), encoded by k141_50_296.
Subsystem: Teichoic acid biosynthesis

- Mercaptopyruvate + Sulfite => Pyruvate + Thiosulfate in the cytosol. 3-Mercaptopyruvate:Cyanide Sulfurtransferase, no gene assigned.
Subsystem: Sulfite metabolism

- Isocitrate + Nicotinamide adenine dinucleotide <=> 2-Oxoglutarate + CO2 + Nicotinamide adenine dinucleotide - reduced in the cytosol. Isocitrate dehydrogenase (NAD) (EC 1.1.1.286, 1.1.1.41), encoded by k141_32_28.
Subsystem: Citrate cycle (TCA cycle)

- Acetyl-CoA + 20 H+ + 7 Malonyl CoA + 14 Nicotinamide adenine dinucleotide phosphate - reduced => 7 CO2 + 8 Coenzyme A + 6 H2O + Hexadecanoate (n-C16:0) + 14 Nicotinamide adenine dinucleotide phosphate in the cytosol. B-ketoacyl synthetase (palmitate, n-C16:0) (EC 2.3.1.41, 2.3.1.85), encoded by (k141_19_22 and k141_3_32) or (k141_19_22 and k141_54_57 and k141_64_83) or (k141_19_22 and k141_3_32 and k141_50_401 and k141_54_57 and k141_64_83).
Subsystem: Fatty acid elongation

- H2O + Laminaribiose => 2 D-Glucose in the cytosol. Laminaribiase, encoded by k141_2_68 or k141_9_109.
Subsystem: Laminarine Metabolism

- L-Lysine <=> D-Lysine in the cytosol. Lysine racemase (EC 5.1.1.5, 5.1.1.9), encoded by k141_2_40.
Subsystem: Lysine metabolism

- H2O + Mannotriose (beta-1,4) => D-Mannose + Mannobiose (beta-1,4) in the cytosol. Mannase, encoded by k141_42_17.
- H2O + Mannobiose (beta-1,4) => 2 D-Mannose in the cytosol. Mannase, encoded by k141_42_17.
Subsystem: Mannan Metabolism

- 2-C-methyl-D-erythritol 4-phosphate + CTP + H+ => 4-(cytidine 5'-diphospho)-2-C-methyl-D-erythritol + Diphosphate in the cytosol. 2-C-methyl-D-erythritol 4-phosphate cytidylyltransferase, encoded by k141_64_20.
Subsystem: Cofactor and Prosthetic Group Biosynthesis, Terpenoid backbone biosynthesis

- D-Glucose 6-phosphate => 1D-myo-Inositol 1-phosphate in the cytosol. Myo Inositol 1 phosphate synthase (EC 5.5.1.4), no gene assigned.
Subsystem: Inositol phosphate metabolism

- 2 H+ + 5,10-Methylenetetrahydrofolate + Nicotinamide adenine dinucleotide phosphate - reduced => 5-Methyltetrahydrofolate + Nicotinamide adenine dinucleotide phosphate in the cytosol. 5, 10 methylenetetrahydrofolate reductase NADPH (EC 1.5.1.20), encoded by k141_41_46 or k141_41_47.
Subsystem: Cofactor biosynthesis: Folate biosynthesis

- H+ + Ammonia <=> Ammonium in the cytosol. Ammomnium proton dissociation, spontaneous (no gene).
Subsystem: Other

- ATP + H2O => ADP + H+ + Phosphate in the cytosol. Nucleoside-triphosphatase (ATP) (EC 3.6.1.15, 3.6.1.3, 3.6.1.5, 3.6.1.8, 3.6.3.1, 3.6.3.10, 3.6.3.11, 3.6.3.12, 3.6.3.14, 3.6.3.15, 3.6.3.16, 3.6.3.17, 3.6.3.18, 3.6.3.19, 3.6.3.2, 3.6.3.20, 3.6.3.21, 3.6.3.22, 3.6.3.23, 3.6.3.24, 3.6.3.25, 3.6.3.26, 3.6.3.27, 3.6.3.28, 3.6.3.29, 3.6.3.3, 3.6.3.30, 3.6.3.31, 3.6.3.32, 3.6.3.33, 3.6.3.34, 3.6.3.35, 3.6.3.36, 3.6.3.37, 3.6.3.38, 3.6.3.39, 3.6.3.4, 3.6.3.40, 3.6.3.41, 3.6.3.42, 3.6.3.43, 3.6.3.44, 3.6.3.46, 3.6.3.47, 3.6.3.48, 3.6.3.49, 3.6.3.5, 3.6.3.50, 3.6.3.51, 3.6.3.52, 3.6.3.53, 3.6.3.54, 3.6.3.6, 3.6.3.7, 3.6.3.8, 3.6.3.9, 3.6.4.1, 3.6.4.10, 3.6.4.11, 3.6.4.12, 3.6.4.13, 3.6.4.2, 3.6.4.3, 3.6.4.4, 3.6.4.5, 3.6.4.6, 3.6.4.7, 3.6.4.8, 3.6.4.9), encoded by k141_26_15 or k141_46_209.
- ATP + H2O => ADP + H+ + Phosphate in the cytosol. ATP maintenance requirement (EC 3.6.1.15, 3.6.1.3, 3.6.1.5), no gene assigned.
Subsystem: Biomass and maintenance functions

- Nitrate + Reduced thioredoxin => H2O + Nitrite + Oxidized thioredoxin in the cytosol. NTRARz, encoded by k141_12_41.
Subsystem: Nitrite metabolism

- All-trans-Heptaprenyl diphosphate + Isopentenyl diphosphate => All-trans-Octaprenyl diphosphate + Diphosphate in the cytosol. R05611, no gene assigned.
Subsystem: Ubiquinone and other terpenoid-quinone biosynthesis

- 2-Oxoglutarate + Pyridoxamine 5'-phosphate => D-Glutamate + Pyridoxal 5'-phosphate in the cytosol. P52O, no gene assigned.
Subsystem: Vitamin B6 metabolism

- H+ + Lipoamide + Pyruvate => S-Acetyldihydrolipoamide + CO2 in the cytosol. Pyruvate dehydrogenase (lipoamide) (EC 1.2.4.1), encoded by k141_65_172.
- S-Acetyldihydrolipoamide + Coenzyme A <=> Acetyl-CoA + Dihydrolipoamide in the cytosol. Pyruvate dehydrogenase (dihydrolipoamide) reversible (EC 2.3.1.12, 2.3.1.168), no gene assigned.
Subsystem: Gluconeogenesis

- H2O + Phenethylamine + Pyrroloquinoline-quinone => Ammonium + Phenylacetaldehyde + Reduced pyrroloquinoline-quinone in the periplasm. Phenethylamine pqq  oxidoreductase  deaminating, no gene assigned.
Subsystem: Aromatic Compounds Degradation, Phenylacetyl CoA Catabolom

- D-4'-Phosphopantothenate + CTP + L-Cysteine => N-((R)-4-Phosphopantothenoyl)-L-cysteine + CDP + H+ + Phosphate in the cytosol. Phosphopantothenate-cysteine ligase (EC 6.3.2.5), encoded by k141_9_247.
Subsystem: Vitamins and Cofactor Biosynthesis

- D-4'-Phosphopantothenate + ATP + L-Cysteine => N-((R)-4-Phosphopantothenoyl)-L-cysteine + AMP + H+ + Diphosphate in the cytosol. 4'-Phosphopantothenate:L-cysteine ligase (EC 6.3.2.5), encoded by k141_9_247.
Subsystem: CoA Biosynthesis

- Alpha-D-Ribose 5-phosphate + Uracil => H2O + Pseudouridine 5 phosphate in the cytosol. Pseudouridylate synthase, encoded by k141_57_16.
Subsystem: Translation

- Phosphoenolpyruvate [cytosol] + D-Sorbitol [extracellular space] => Pyruvate [cytosol] + D-Sorbitol 6-phosphate [cytosol]. D-sorbitol transport via PEP:Pyr PTS, encoded by k141_54_62.
Subsystem: PEP-dependent transporter

- D-Fructose 6-phosphate + UDPglucose => H+ + Sucrose 6-phosphate + UDP in the cytosol. Sucrose phosphate synthase (EC 2.4.1.14), encoded by k141_9_3.
Subsystem: Glycogen and sucrose metabolism

- ATP + Thiamin => AMP + H+ + Thiamine diphosphate in the cytosol. Thiamine diphosphokinase (EC 2.7.6.2), no gene assigned.
Subsystem: Thiamine metabolism

- 2-Oxoglutarate + L-Tryptophan <=> L-Glutamate + Indolepyruvate in the cytosol. Tryptophan transaminase (EC 2.6.1.27), encoded by k141_21_157 or k141_46_30.
Subsystem: Tryptophan metabolism

- H2O + UDP-N-acetyl-D-glucosamine <=> N-Acetyl-D-mannosamine + H+ + UDP in the cytosol. UDP-N-acetyl-D-glucosamine 2-epimerase (Hydrolysis) (EC 3.2.1.183, 5.1.3.14, 5.1.3.7), encoded by k141_50_334 or k141_57_51.
- UDP-N-acetyl-D-glucosamine <=> UDP-N-acetyl-D-galactosamine in the cytosol. UDP-N-acetylglucosamine 4-epimerase (EC 5.1.3.2, 5.1.3.7), encoded by k141_50_68 or k141_57_51.
Subsystem: Aminosugar metabolism

- Undecaprenyl-diphospho-N-acetylmuramoyl-L-alanyl-gamma-D-glutamyl-L-lysyl-D-alanyl-D-alanine + UDP-N-acetyl-D-glucosamine => H+ + Undecaprenyl-diphospho-N-acetylmuramoyl-(N-acetylglucosamine)-L-alanyl-gamma-D-glutamyl-L-lysyl-D-alanyl-D-alanine + UDP in the cytosol. UDP-N-acetylglucosamine-N-acetylmuramyl-(pentapeptide)pyrophosphoryl-undecaprenol N-acetylglucosamine transferase (EC 2.4.1.227), encoded by k141_50_277.
Subsystem: Peptidoglycan Metabolism